One subsystem of Gut microbiome atlas model msp_1981, a genome-scale metabolic model of Prevotella sp. UBA7263 & UBA7283 & RUG423 & RUG136 & RUG144 (metagenomic species pangenome msp_1981): 3 reactions.
The model file names no subsystems; reactions are grouped by the subsystem or pathway that their identifiers have in BiGG, VMH, KEGG or MetaCyc, so a group may be only a fragment of its pathway.

1. rxn04285, EC 2.6.1.89
   2-Oxoglutarate + dTDP-3-amino-3,6-dideoxy-D-glucose -> L-Glutamate + dTDP-3-oxo-6-deoxy-D-glucose  (cytosol)

2. rxn04288, EC 2.6.1.-
   2-Oxoglutarate + dTDP-3-amino-3,4,6-trideoxy-D-glucose -> L-Glutamate + dTDP-3-oxo-4,6-dideoxy-D-glucose  (cytosol)

3. dTDP-4-oxo-2,6-dideoxy-D-glucose:NADP+ 3-oxidoreductase, EC 1.1.1.-
   NADPH + H+ + dTDP-3,4-dioxo-2,6-dideoxy-D-glucose <-> NADP + dTDP-4-oxo-2,6-dideoxy-D-glucose  (cytosol)

Subsystem: Polyketide sugar unit biosynthesis